L-ascorbate degradation II (bacterial, aerobic) in an organism or community that the file does not name
Subsystem of output_orthofinder_from_HS (PaulineGHG/aucomana), a genome-scale metabolic model of an organism or community that the file does not name. It holds 5 reactions and 7 genes.

1. 3-dehydro-L-gulonate 2-dehydrogenase
   H+ + 2,3-didehydro-L-gulonate + NADH → 3-dehydro-L-gulonate + NAD+  (cytosol)
   Genes: EC042_3881

2. cryptic L-xylulose kinase
   3-dehydro-L-gulonate + ATP → H+ + 3-dehydro-L-gulonate 6-phosphate + ADP  (cytosol)
   Genes: EC042_3886

3. 3-keto-L-gulonate-6-phosphate decarboxylase SgbH
   H+ + 3-dehydro-L-gulonate 6-phosphate → L-xylulose 5-phosphate + CO2  (cytosol)
   Genes: EC042_3887

4. L-ribulose-5-phosphate 3-epimerase
   L-xylulose 5-phosphate → L-ribulose 5-phosphate  (cytosol)
   Genes: EC042_3888

5. L-ribulose-5-phosphate 4-epimerase
   L-ribulose 5-phosphate ⇌ D-xylulose 5-phosphate  (cytosol)
   Genes: (EC042_4680) or (EC042_3889) or (EC042_0064)

Genes: EC042_3888, EC042_4680, EC042_3889, EC042_0064, EC042_3881, EC042_3886, EC042_3887